One subsystem of EMBL GEMs Clostridium stercorarium subsp stercorarium DSM 8532, a genome-scale metabolic model of Clostridium stercorarium subsp stercorarium DSM 8532: 9 reactions and 7 genes.
The model file names no subsystems; reactions are grouped by the subsystem or pathway that their identifiers have in BiGG, VMH, KEGG or MetaCyc, so a group may be only a fragment of its pathway.

1. L-alanyl-gamma-L-glutamate peptidase, EC 3.4.13.18
   L-alanine-L-glutamate + H2O → L-Alanine + L-Glutamate  (cytosol)
   Genes: WP_015360309.1

2. Murein D,D-endopeptidase (murein4px4px4p) (periplasm)
   H2O + Three disacharide linked murein units (tetrapeptide crosslinked tetrapeptide (A2pm->D-ala) & tetrapeptide corsslinked tetrapeptide (A2pm->D-ala)) (middle of chain) → Three disacharide linked murein units (tetrapeptide crosslinked tetrapeptide (A2pm->D-ala), one uncrosslinked tetrapaptide) (middle of chain)  (periplasm)

3. Murein lytic transglycosylase (murein4px4p4p) (periplasm)
   Three disacharide linked murein units (tetrapeptide crosslinked tetrapeptide (A2pm->D-ala), one uncrosslinked tetrapaptide) (middle of chain) → N-Acetyl-D-glucosamine(anhydrous)N-Acetylmuramyl-tetrapeptide + Two disacharide linked murein units, tetrapeptide corsslinked tetrapeptide (A2pm->D-ala) (middle of chain)  (periplasm)
   Genes: WP_015358090.1 or WP_015359394.1

4. N-Acetyl-D-glucosamine(anhydrous)N-Acetylmuramyl-tetrapeptide amidase (periplasm)
   N-Acetyl-D-glucosamine(anhydrous)N-Acetylmuramyl-tetrapeptide + H2O → L-alanine-D-glutamate-meso-2,6-diaminoheptanedioate-D-alanine + N-Acetyl-D-glucosamine(anhydrous)N-Acetylmuramic acid  (periplasm)
   Genes: WP_015359179.1

5. Murein D,D-endopeptidase (murein4px4p) (periplasm)
   H2O + Two disacharide linked murein units, tetrapeptide corsslinked tetrapeptide (A2pm->D-ala) (middle of chain) → Two linked disacharide tetrapeptide murein units (uncrosslinked, middle of chain)  (periplasm)

6. Murein lytic transglycosylase (murein4p4p) (periplasm)
   Two linked disacharide tetrapeptide murein units (uncrosslinked, middle of chain) → 2 N-Acetyl-D-glucosamine(anhydrous)N-Acetylmuramyl-tetrapeptide  (periplasm)
   Genes: WP_015358090.1 or WP_015359394.1

7. Murein L,D-endopeptidase (murein5px3p) (periplasm)
   H2O + Two disacharide linked murein units, pentapeptide corsslinked tripeptide (A2pm->A2pm) (middle of chain) → Two linked disacharide pentapeptide and tripeptide murein units (uncrosslinked, middle of chain)  (periplasm)
   Genes: WP_015358083.1 or WP_015359651.1 or WP_015359833.1

8. Murein lytic transglycosylase (murein4p3p) (periplasm)
   Two linked disacharide tetrapeptide and tripeptide murein units (uncrosslinked, middle of chain) → N-Acetyl-D-glucosamine(anhydrous)N-Acetylmuramyl-tripeptide + N-Acetyl-D-glucosamine(anhydrous)N-Acetylmuramyl-tetrapeptide  (periplasm)
   Genes: WP_015358090.1 or WP_015359394.1

9. N-Acetyl-D-glucosamine(anhydrous)N-Acetylmuramyl-tripeptide amidase (periplasm)
   N-Acetyl-D-glucosamine(anhydrous)N-Acetylmuramyl-tripeptide + H2O → L-alanine-D-glutamate-meso-2,6-diaminoheptanedioate + N-Acetyl-D-glucosamine(anhydrous)N-Acetylmuramic acid  (periplasm)
   Genes: WP_015359179.1

Subsystem: Murein Recycling